Inositol phosphate metabolism in [Ruminococcus] sp. CAG:382 (metagenomic species pangenome msp_0686)
Subsystem of Gut microbiome atlas model msp_0686, a genome-scale metabolic model of [Ruminococcus] sp. CAG:382 (metagenomic species pangenome msp_0686). It holds 3 reactions.
The model file names no subsystems; reactions are grouped by the subsystem or pathway that their identifiers have in BiGG, VMH, KEGG or MetaCyc, so a group may be only a fragment of its pathway.

1. myo-Inositol 1-phosphate phosphahydrolase, EC 3.1.3.25
   H2O + Inositol 1-phosphate → Phosphate + H+ + L-Inositol  (cytosol)

2. myo-Inositol 4-phosphate phosphahydrolase, EC 3.1.3.25
   H2O + Inositol 4-phosphate → Phosphate + H+ + L-Inositol  (cytosol)

3. 2,4,6/3,5-Pentahydroxycyclohexanone hydro-lyase, EC 4.2.1.44
   2-Inosose → H2O + DKDI  (cytosol)